# Sulfur Metabolism (Propanesulfonate) (SMP0419886)

Organism: Prevotella ruminicola 23
Category: Metabolite Pathway / Metabolic
Propagated by homology from SMP0000941

## Summary
The sulfur metabolism pathway starts in three possible ways. The first is the uptake of sulfate through an active transport reaction via a sulfate transport system containing an ATP-binding protein which hydrolyses ATP. Sulfate is converted by the sulfate adenylyltransferase enzymatic complex to adenosine phosphosulfate through the addition of adenine from a molecule of ATP, along with one phosphate group. Adenosine phosphosulfate is further converted to phoaphoadenosine phosphosulfate through an ATP hydrolysis and dehydrogenation reaction by the adenylyl-sulfate kinase. Phoaphoadenosine phosphosulfate is finally dehydrogenated and converted to sulfite by phosphoadenosine phosphosulfate reductase. This reaction requires magnesium, and adenosine 3',5'-diphosphate is the bi-product. A thioredoxin is also oxidized. Sulfite can also be produced from the dehydrogenation of cyanide along with the conversion of thiosulfate to thiocyanate by the thiosulfate sulfurtransferase enzymatic complex. Sulfite next undergoes a series of reactions that lead to the production of pyruvic acid, which is a precursor for pathways such as gluconeogenesis. The first reaction in this series is the conversion of sulfite to hydrogen sulfide through hygrogenation and the deoxygenation of sulfite to form a water molecule. The reaction is catalyzed by the sulfite reductase [NADPH] flavoprotein alpha and beta components. Siroheme, 4Fe-4S, flavin mononucleotide, and FAD function as cofactors or prosthetic groups. Hydrogen sulfide next undergoes dehydrogenation in a reversible reaction to form L-Cysteine and acetic acid, via the cysteine synthase complex and the coenzyme pyridoxal 5'-phosphate. L-Cysteine is dehydrogenated and converted to 2-aminoacrylic acid (a bronsted acid) and hydrogen sulfide(which may be reused) by a larger enzymatic complex composed of cysteine synthase A/B, protein malY, cystathionine-β-lyase, and tryptophanase, along with the coenzyme pyridoxal 5'-phosphate. 2-aminoacrylic acid isomerizes to 2-iminopropanoate, which along with a water molecule and a hydrogen ion is lastly converted to pyruvic acid and ammonium in a spontaneous fashion. The second possible initial starting point for sulfur metabolism is the import of taurine(an alternate sulfur source) into the cytoplasm via the taurine ABC transporter complex. Taurine, oxoglutaric acid, and oxygen are converted to sulfite by the alpha-ketoglutarate-dependent taurine dioxygenase. Carbon dioxide, succinic acid, and aminoacetaldehyde are bi-products of this reaction. Sulfite next enters pyruvic acid synthesis as already described. The third variant of sulfur metabolism starts with the import of an alkyl sulfate, in this case 1-butanesulfonate, into the cytoplasm via an aliphatic sulfonate ABC transporter complex which hydrolyses ATP. 1-butanesulfonate is dehydrogenated and along with oxygen is converted to sulfite and betaine aldehyde by the FMNH2-dependent alkanesulfonate monooxygenase enzyme. Water and flavin mononucleotide(which is used in a subsequent reaction as a prosthetic group) are also produced. Sulfite is next converted to pyruvic acid by the process already described.